One subsystem of AGORA2 Escherichia coli P0298942 3, a genome-scale metabolic model of Escherichia coli P0298942 3, version 2.01: 18 reactions and 16 genes.

1. D-Fructose 1-Phosphate D-Glyceraldehyde-3-Phosphate-Lyase, EC 4.1.2.13
   D-Fructose 1-phosphate <=> Dihydroxyacetone phosphate + D-Glyceraldehyde  (cytosol)
   Genes: ECP02989423_RS15830
   Rhea 30854; KEGG R02568; MetaNetX MNXR99460

2. L-fuculose 1-phosphate aldolase, EC 4.1.2.17
   L-Fuculose 1-phosphate <=> Dihydroxyacetone phosphate + (S)-lactaldehyde  (cytosol)
   Genes: ECP02989423_RS15190
   MetaNetX MNXR82812

3. Rhamnulose-1-phosphate aldolase, EC 4.1.2.19
   L-Rhamnulose 1-phosphate <=> Dihydroxyacetone phosphate + (S)-lactaldehyde  (cytosol)
   Genes: ECP02989423_RS22170
   MetaNetX MNXR84117

4. L-fucose isomerase, EC 5.3.1.25
   L-fucose <=> L-fuculose  (cytosol)
   Genes: ECP02989423_RS15220
   MetaNetX MNXR2192

5. L-fuculokinase, EC 2.7.1.51
   ATP + L-fuculose => ADP + L-Fuculose 1-phosphate + H+  (cytosol)
   Genes: ECP02989423_RS15225
   MetaNetX MNXR2193

6. Hexokinase (D-Mannose:ATP), EC 2.7.1.1, 2.7.1.7
   ATP + D-Mannose => ADP + H+ + D-Mannose 6-phosphate  (cytosol)
   Rhea 11031; KEGG R01326; MetaNetX MNXR95795

7. Mannose-6-Phosphate Isomerase, EC 5.3.1.8
   D-Mannose 6-phosphate <=> D-Fructose 6-phosphate  (cytosol)
   Genes: ECP02989423_RS11460 or ECP02989423_RS08950
   KEGG R01819; MetaNetX MNXR101382

8. mannitol-1-phosphate 5-dehydrogenase, EC 1.1.1.17
   D-Mannitol 1-phosphate + NAD+ <=> D-Fructose 6-phosphate + H+ + NADH  (cytosol)
   Genes: ECP02989423_RS20275
   MetaNetX MNXR83262

9. sorbitol-6-phosphate dehydrogenase, EC 1.1.1.140
   NAD+ + D-Sorbitol 6-phosphate <=> D-Fructose 6-phosphate + H+ + NADH  (cytosol)
   Genes: ECP02989423_RS14710
   MetaNetX MNXR84172

10. Phosphomannomutase, EC 5.4.2.8
   D-Mannose 1-phosphate <=> D-Mannose 6-phosphate  (cytosol)
   Genes: ECP02989423_RS11455
   Rhea 11143; KEGG R01818; MetaNetX MNXR101729

11. Mannose-1-Phosphate Guanylyltransferase (GDP), EC 2.7.7.22
   GDP + H+ + D-Mannose 1-phosphate => GDP-alpha-D-mannose(2-) + phosphate  (cytosol)
   Genes: ECP02989423_RS11460
   Rhea 12908; KEGG R00883; MetaNetX MNXR101376

12. GDP-D-Mannose Dehydratase, EC 4.2.1.47
   GDP-alpha-D-mannose(2-) => GDP-4-dehydro-6-deoxy-alpha-D-mannose(2-) + H2O  (cytosol)
   Genes: ECP02989423_RS11480
   Rhea 23823; KEGG R00888; MetaNetX MNXR100377

13. GDP-L-Fucose Synthase, EC 1.1.1.271
   GDP-4-dehydro-6-deoxy-alpha-D-mannose(2-) + H+ + NADPH => GDP-L-fucose(2-) + NADP+  (cytosol)
   Genes: ECP02989423_RS11475
   Rhea 18888; KEGG R05692; MetaNetX MNXR100108

14. Alpha-galactosidase (EC 3.2.1.22)
   H2O + mannotriose (beta-1,4) <=> D-Galactose + Melibiose  (cytosol)
   Genes: ECP02989423_RS23250
   MetaNetX MNXR79744

15. L-rhamnose isomerase, EC 5.3.1.14
   L-Rhamnose <=> L-Rhamnulose  (cytosol)
   Genes: ECP02989423_RS22175
   MetaNetX MNXR4630

16. rhamnulokinase, EC 2.7.1.5
   ATP + L-Rhamnulose => ADP + H+ + L-Rhamnulose 1-phosphate  (cytosol)
   Genes: ECP02989423_RS22180
   MetaNetX MNXR4631

17. xylose isomerase, EC 5.3.1.5
   D-glucose <=> D-Fructose  (cytosol)
   Genes: ECP02989423_RS20060
   MetaNetX MNXR93649

18. Hexokinase (D-Fructose:ATP), EC 2.7.1.1, 2.7.1.4
   ATP + D-Fructose => ADP + D-Fructose 6-phosphate + H+  (cytosol)
   KEGG R00867; MetaNetX MNXR100614

Subsystem: Fructose and mannose metabolism